1_base (AuReMe/MeneVal): coenzyme A biosynthesis II (eukaryotic)
Organism: an organism or community that the file does not name
3 reactions and 3 genes.

- H+ + (R)-4'-phosphopantothenoyl-L-cysteine -> 4'-phosphopantetheine + CO2 in the cytosol. N-[(R)-4'-Phosphopantothenoyl]-L-cysteine carboxy-lyase, encoded by c4463.
- H+ + 4'-phosphopantetheine + ATP -> 3'-dephospho-CoA + diphosphate in the cytosol. Phosphopantetheine adenylyltransferase, encoded by c4458.
- ATP + 3'-dephospho-CoA -> H+ + CoA + ADP in the cytosol. Dephospho-CoA kinase, encoded by c0123.